De Novo Triacylglycerol Biosynthesis TG(i-20:0/i-19:0/20:0) (SMP0040571, PW041475)

Organism: Homo sapiens
Category: Metabolic

Reactions and transport:
1. NADH + Dihydroxyacetone phosphate + Hydrogen Ion => NAD + Glycerol 3-phosphate; catalyst: Glycerol-3-phosphate dehydrogenase [NAD(+)], cytoplasmic (GPD1)
2. Isoeicosanoyl-CoA + Glycerol 3-phosphate => Coenzyme A + LPA(i-20:0/0:0); catalyst: Glycerol-3-phosphate acyltransferase 1, mitochondrial (GPAM)
3. LPA(i-20:0/0:0) + Isononadecanoyl-CoA => Coenzyme A + PA(i-20:0/i-19:0); catalyst: 1-acyl-sn-glycerol-3-phosphate acyltransferase alpha (AGPAT1)
4. Water + PA(i-20:0/i-19:0) => DG(i-20:0/i-19:0/0:0) + Phosphate; catalyst: Phosphatidate phosphatase LPIN1 (LPIN1)
5. Eicosanoyl-CoA + DG(i-20:0/i-19:0/0:0) => Coenzyme A + TG(i-20:0/i-19:0/20:0); catalyst: Diacylglycerol O-acyltransferase 1 (DGAT1)

Linked pathways:
Glycolysis via Dihydroxyacetone phosphate

Proteins:
Glycerol-3-phosphate acyltransferase 1, mitochondrial (GPAM, Q9HCL2); Glycerol-3-phosphate dehydrogenase [NAD(+)], cytoplasmic (GPD1, P21695); 1-acyl-sn-glycerol-3-phosphate acyltransferase alpha (AGPAT1, Q99943); Diacylglycerol O-acyltransferase 1 (DGAT1, O75907); Phosphatidate phosphatase LPIN1 (LPIN1, Q14693)

Metabolites:
Coenzyme A; DG(i-20:0/i-19:0/0:0); Dihydroxyacetone phosphate; Eicosanoyl-CoA; Glycerol 3-phosphate; Hydrogen Ion; Isoeicosanoyl-CoA; Isononadecanoyl-CoA; LPA(i-20:0/0:0); NAD; NADH; PA(i-20:0/i-19:0); Phosphate; TG(i-20:0/i-19:0/20:0); Water

Description:
A triglyceride (TG, triacylglycerol, TAG, or triacylglyceride) is an ester derived from glycerol and three fatty acids. Triglycerides are the main constituents of body fat in humans and other animals, as well as vegetable fat. They are also present in the blood to enable the bidirectional transference of adipose fat and blood glucose from the liver, and are a major component of human skin oils. (Wikipedia) De novo biosynthesis of triglycerides is also known as the phosphatidic acid pathway, and it is mainly associated with the liver and adipose tissue. All membrane-localized enzymes are coloured dark green in the image. First, dihydroxyacetone phosphate (or glycerone phosphate) from glycolysis is used by the cytosolic enzyme glycerol-3-phosphate dehydrogenase [NAD(+)] to synthesize sn-glycerol 3-phosphate. Second, the mitochondrial outer membrane enzyme glycerol-3-phosphate acyltransferase esterifies an acyl-group to the sn-1 position of sn-glycerol 3-phosphate to form 1-acyl-sn-glycerol 3-phosphate (lysophosphatidic acid or LPA). The next three steps are localized to the endoplasmic reticulum membrane. The enzyme 1-acyl-sn-glycerol-3-phosphate acyltransferase converts LPA into phosphatidic acid (1,2-diacyl-sn-glycerol 3-phosphate) by esterifying an acyl-group to the sn-2 position of the glycerol backbone. Next, magnesium-dependent phosphatidate phosphatase catalyzes the conversion of phosphatidic acid into diacylglycerol. Last, the enzyme diacylglycerol O-acyltransferase synthesizes triacylglycerol from diacylglycerol and a fatty acyl-CoA.

References:
PMID 18238778, PMID 21873652, PMID 16214399, PMID 8944226, PMID 24549054, PMID 7772607, PMID 14702039, PMID 17974005